# Metabolic pathways - Streptomyces tubercidicus (part 1 of 10)
KEGG pathway stud01100
Organism: Streptomyces tubercidicus (Prokaryotes > Bacteria > Actinomycetota > Streptomyces)
Projected from a reference pathway through KEGG orthologs, so not all of it need apply to this organism.
Class: Pathway map

beta-Oxidation (module M00087, complete in this genome)
(1) Palmitoyl-CoA <=> trans-Hexadec-2-enoyl-CoA. Palmitoyl-CoA + FAD <=> trans-Hexadec-2-enoyl-CoA + FADH2 (R01279, EC 1.3.8.7, 1.3.8.8). Catalysed by acyl-CoA dehydrogenase: STRTU_000577, STRTU_000709, STRTU_005713, STRTU_006714; long-chain-acyl-CoA dehydrogenase: STRTU_001061, STRTU_004593.
(2) trans-Hexadec-2-enoyl-CoA <=> (S)-3-Hydroxyhexadecanoyl-CoA. (S)-3-Hydroxyhexadecanoyl-CoA <=> trans-Hexadec-2-enoyl-CoA + H2O (R04738, EC 4.2.1.17). Catalysed by enoyl-CoA hydratase: STRTU_002100; 3-hydroxyacyl-CoA dehydrogenase / enoyl-CoA hydratase / 3-hydroxybutyryl-CoA epimerase: STRTU_001059.
(3) (S)-3-Hydroxyhexadecanoyl-CoA <=> 3-Oxopalmitoyl-CoA. (S)-3-Hydroxyhexadecanoyl-CoA + NAD+ <=> 3-Oxopalmitoyl-CoA + NADH + H+ (R04737, EC 1.1.1.35). Catalysed by 3-hydroxyacyl-CoA dehydrogenase / enoyl-CoA hydratase / 3-hydroxybutyryl-CoA epimerase: STRTU_001059.
(4) 3-Oxopalmitoyl-CoA <=> Tetradecanoyl-CoA + Acetyl-CoA. Tetradecanoyl-CoA + Acetyl-CoA <=> CoA + 3-Oxopalmitoyl-CoA (R03991, EC 2.3.1.16). Catalysed by acetyl-CoA acyltransferase: STRTU_005016, STRTU_006618, STRTU_001550, STRTU_005036.
(5) Tetradecanoyl-CoA <=> trans-Tetradec-2-enoyl-CoA. Tetradecanoyl-CoA + FAD <=> trans-Tetradec-2-enoyl-CoA + FADH2 (R03990, EC 1.3.8.7, 1.3.8.8). Catalysed by acyl-CoA dehydrogenase: STRTU_000577, STRTU_000709, STRTU_005713, STRTU_006714; long-chain-acyl-CoA dehydrogenase: STRTU_001061, STRTU_004593.
(6) trans-Tetradec-2-enoyl-CoA <=> (S)-3-Hydroxytetradecanoyl-CoA. (S)-3-Hydroxytetradecanoyl-CoA <=> trans-Tetradec-2-enoyl-CoA + H2O (R04740, EC 4.2.1.17). Catalysed by enoyl-CoA hydratase: STRTU_002100; 3-hydroxyacyl-CoA dehydrogenase / enoyl-CoA hydratase / 3-hydroxybutyryl-CoA epimerase: STRTU_001059.
(7) (S)-3-Hydroxytetradecanoyl-CoA <=> 3-Oxotetradecanoyl-CoA. (S)-3-Hydroxytetradecanoyl-CoA + NAD+ <=> 3-Oxotetradecanoyl-CoA + NADH (R04739, EC 1.1.1.35). Catalysed by 3-hydroxyacyl-CoA dehydrogenase / enoyl-CoA hydratase / 3-hydroxybutyryl-CoA epimerase: STRTU_001059.
(8) 3-Oxotetradecanoyl-CoA <=> Lauroyl-CoA + Acetyl-CoA. Lauroyl-CoA + Acetyl-CoA <=> CoA + 3-Oxotetradecanoyl-CoA (R03858, EC 2.3.1.16). Catalysed by acetyl-CoA acyltransferase: STRTU_005016, STRTU_006618, STRTU_001550, STRTU_005036.
(9) Lauroyl-CoA <=> 2-trans-Dodecenoyl-CoA. Lauroyl-CoA + FAD <=> 2-trans-Dodecenoyl-CoA + FADH2 (R03857, EC 1.3.8.7, 1.3.8.8). Catalysed by acyl-CoA dehydrogenase: STRTU_000577, STRTU_000709, STRTU_005713, STRTU_006714; long-chain-acyl-CoA dehydrogenase: STRTU_001061, STRTU_004593.
(10) 2-trans-Dodecenoyl-CoA <=> (S)-3-Hydroxydodecanoyl-CoA. (S)-3-Hydroxydodecanoyl-CoA <=> 2-trans-Dodecenoyl-CoA + H2O (R04170, EC 4.2.1.17). Catalysed by enoyl-CoA hydratase: STRTU_002100; 3-hydroxyacyl-CoA dehydrogenase / enoyl-CoA hydratase / 3-hydroxybutyryl-CoA epimerase: STRTU_001059.
(11) (S)-3-Hydroxydodecanoyl-CoA <=> 3-Oxododecanoyl-CoA. (S)-3-Hydroxydodecanoyl-CoA + NAD+ <=> 3-Oxododecanoyl-CoA + NADH + H+ (R04741, EC 1.1.1.35). Catalysed by 3-hydroxyacyl-CoA dehydrogenase / enoyl-CoA hydratase / 3-hydroxybutyryl-CoA epimerase: STRTU_001059.
(12) 3-Oxododecanoyl-CoA <=> Decanoyl-CoA + Acetyl-CoA. Decanoyl-CoA + Acetyl-CoA <=> CoA + 3-Oxododecanoyl-CoA (R04742, EC 2.3.1.16). Catalysed by acetyl-CoA acyltransferase: STRTU_005016, STRTU_006618, STRTU_001550, STRTU_005036.
(13) Decanoyl-CoA <=> trans-Dec-2-enoyl-CoA. Decanoyl-CoA + FAD <=> trans-Dec-2-enoyl-CoA + FADH2 (R04754, EC 1.3.8.7, 1.3.8.8). Catalysed by acyl-CoA dehydrogenase: STRTU_000577, STRTU_000709, STRTU_005713, STRTU_006714; long-chain-acyl-CoA dehydrogenase: STRTU_001061, STRTU_004593.
(14) trans-Dec-2-enoyl-CoA <=> (S)-Hydroxydecanoyl-CoA. (S)-Hydroxydecanoyl-CoA <=> trans-Dec-2-enoyl-CoA + H2O (R04744, EC 4.2.1.17). Catalysed by enoyl-CoA hydratase: STRTU_002100; 3-hydroxyacyl-CoA dehydrogenase / enoyl-CoA hydratase / 3-hydroxybutyryl-CoA epimerase: STRTU_001059.
(15) (S)-Hydroxydecanoyl-CoA <=> 3-Oxodecanoyl-CoA. Reaction R04743. No gene is listed for this step.
(16) 3-Oxodecanoyl-CoA <=> Octanoyl-CoA + Acetyl-CoA. Octanoyl-CoA + Acetyl-CoA <=> CoA + 3-Oxodecanoyl-CoA (R03778, EC 2.3.1.16). Catalysed by acetyl-CoA acyltransferase: STRTU_005016, STRTU_006618, STRTU_001550, STRTU_005036.
(17) Octanoyl-CoA <=> trans-Oct-2-enoyl-CoA. Octanoyl-CoA + FAD <=> trans-Oct-2-enoyl-CoA + FADH2 (R03777, EC 1.3.8.7, 1.3.8.8). Catalysed by acyl-CoA dehydrogenase: STRTU_000577, STRTU_000709, STRTU_005713, STRTU_006714; long-chain-acyl-CoA dehydrogenase: STRTU_001061, STRTU_004593.
(18) trans-Oct-2-enoyl-CoA <=> (S)-3-Hydroxyoctanoyl-CoA. (S)-3-Hydroxyoctanoyl-CoA <=> trans-Oct-2-enoyl-CoA + H2O (R04746, EC 4.2.1.17). Catalysed by enoyl-CoA hydratase: STRTU_002100; 3-hydroxyacyl-CoA dehydrogenase / enoyl-CoA hydratase / 3-hydroxybutyryl-CoA epimerase: STRTU_001059.
(19) (S)-3-Hydroxyoctanoyl-CoA <=> 3-Oxooctanoyl-CoA. (S)-3-Hydroxyoctanoyl-CoA + NAD+ <=> 3-Oxooctanoyl-CoA + NADH + H+ (R04745, EC 1.1.1.35). Catalysed by 3-hydroxyacyl-CoA dehydrogenase / enoyl-CoA hydratase / 3-hydroxybutyryl-CoA epimerase: STRTU_001059.
(20) 3-Oxooctanoyl-CoA <=> Hexanoyl-CoA + Acetyl-CoA. Hexanoyl-CoA + Acetyl-CoA <=> CoA + 3-Oxooctanoyl-CoA (R04747, EC 2.3.1.16). Catalysed by acetyl-CoA acyltransferase: STRTU_005016, STRTU_006618, STRTU_001550, STRTU_005036.
(21) Hexanoyl-CoA <=> trans-Hex-2-enoyl-CoA. Hexanoyl-CoA + FAD <=> trans-Hex-2-enoyl-CoA + FADH2 (R04751, EC 1.3.8.7, 1.3.8.8). Catalysed by acyl-CoA dehydrogenase: STRTU_000577, STRTU_000709, STRTU_005713, STRTU_006714; long-chain-acyl-CoA dehydrogenase: STRTU_001061, STRTU_004593.
(22) trans-Hex-2-enoyl-CoA <=> (S)-Hydroxyhexanoyl-CoA. (S)-Hydroxyhexanoyl-CoA <=> trans-Hex-2-enoyl-CoA + H2O (R04749, EC 4.2.1.17). Catalysed by enoyl-CoA hydratase: STRTU_002100; 3-hydroxyacyl-CoA dehydrogenase / enoyl-CoA hydratase / 3-hydroxybutyryl-CoA epimerase: STRTU_001059.
(23) (S)-Hydroxyhexanoyl-CoA <=> 3-Oxohexanoyl-CoA. (S)-Hydroxyhexanoyl-CoA + NAD+ <=> 3-Oxohexanoyl-CoA + NADH + H+ (R04748, EC 1.1.1.35). Catalysed by 3-hydroxyacyl-CoA dehydrogenase / enoyl-CoA hydratase / 3-hydroxybutyryl-CoA epimerase: STRTU_001059.
(24) 3-Oxohexanoyl-CoA <=> Butanoyl-CoA + Acetyl-CoA. Acetyl-CoA + Butanoyl-CoA <=> CoA + 3-Oxohexanoyl-CoA (R01177, EC 2.3.1.16, 2.3.1.9). Catalysed by acetyl-CoA C-acetyltransferase: STRTU_001060, STRTU_002151, STRTU_004305, STRTU_005016, STRTU_006259, STRTU_006618; acetyl-CoA acyltransferase: STRTU_005016, STRTU_006618, STRTU_001550, STRTU_005036.
(25) Butanoyl-CoA <=> Crotonoyl-CoA. Butanoyl-CoA + FAD <=> FADH2 + Crotonoyl-CoA (R01175, EC 1.3.8.7). Catalysed by acyl-CoA dehydrogenase: STRTU_000577, STRTU_000709, STRTU_005713, STRTU_006714.
(26) Crotonoyl-CoA <=> (S)-3-Hydroxybutanoyl-CoA. (S)-3-Hydroxybutanoyl-CoA <=> Crotonoyl-CoA + H2O (R03026, EC 4.2.1.150, 4.2.1.17). Catalysed by enoyl-CoA hydratase: STRTU_002100; short-chain-enoyl-CoA hydratase: STRTU_001255; 3-hydroxyacyl-CoA dehydrogenase / enoyl-CoA hydratase / 3-hydroxybutyryl-CoA epimerase: STRTU_001059.
(27) (S)-3-Hydroxybutanoyl-CoA <=> Acetoacetyl-CoA. (S)-3-Hydroxybutanoyl-CoA + NAD+ <=> Acetoacetyl-CoA + NADH + H+ (R01975, EC 1.1.1.35). Catalysed by 3-hydroxyacyl-CoA dehydrogenase / enoyl-CoA hydratase / 3-hydroxybutyryl-CoA epimerase: STRTU_001059.
(28) Acetoacetyl-CoA <=> Acetyl-CoA. 2 Acetyl-CoA <=> CoA + Acetoacetyl-CoA (R00238, EC 2.3.1.16, 2.3.1.9). Catalysed by acetyl-CoA C-acetyltransferase: STRTU_001060, STRTU_002151, STRTU_004305, STRTU_005016, STRTU_006259, STRTU_006618; acetyl-CoA acyltransferase: STRTU_005016, STRTU_006618, STRTU_001550, STRTU_005036.

Citrate cycle (TCA cycle, Krebs cycle) (module M00009, complete in this genome)
(1) Acetyl-CoA + Oxaloacetate <=> Citrate. Citrate + CoA <=> Acetyl-CoA + H2O + Oxaloacetate (R00351, EC 2.3.3.1). Catalysed by citrate synthase: STRTU_001734, STRTU_001735, STRTU_002752, STRTU_004624.
(2) Citrate <=> Isocitrate. Citrate <=> cis-Aconitate + H2O (R01325, EC 4.2.1.3). Catalysed by aconitate hydratase: acnA (STRTU_001565). Then: Isocitrate <=> cis-Aconitate + H2O (R01900, EC 4.2.1.3). Catalysed by aconitate hydratase: acnA. Alternatively: Citrate <=> Isocitrate (R01324, EC 4.2.1.3). Catalysed by aconitate hydratase: acnA.
(3) Isocitrate <=> 2-Oxoglutarate. Isocitrate + NADP+ <=> Oxalosuccinate + NADPH + H+ (R01899, EC 1.1.1.42). Catalysed by isocitrate dehydrogenase: STRTU_006085. Then: Oxalosuccinate <=> 2-Oxoglutarate + CO2 (R00268, EC 1.1.1.42). Catalysed by isocitrate dehydrogenase: STRTU_006085. Alternatively: Isocitrate + NADP+ <=> 2-Oxoglutarate + CO2 + NADPH + H+ (R00267, EC 1.1.1.42). Catalysed by isocitrate dehydrogenase: STRTU_006085.
(4) 2-Oxoglutarate + Enzyme N6-(lipoyl)lysine => [Dihydrolipoyllysine-residue succinyltransferase] S-succinyldihydrolipoyllysine. 2-Oxoglutarate + Thiamin diphosphate <=> 3-Carboxy-1-hydroxypropyl-ThPP + CO2 (R00621, EC 1.2.4.2). Catalysed by multifunctional 2-oxoglutarate metabolism enzyme: STRTU_002231. Then: 3-Carboxy-1-hydroxypropyl-ThPP + Enzyme N6-(lipoyl)lysine <=> [Dihydrolipoyllysine-residue succinyltransferase] S-succinyldihydrolipoyllysine + Thiamin diphosphate (R03316, EC 1.2.4.2). Catalysed by multifunctional 2-oxoglutarate metabolism enzyme: STRTU_002231. Alternatively: 2-Oxoglutarate + Enzyme N6-(lipoyl)lysine <=> [Dihydrolipoyllysine-residue succinyltransferase] S-succinyldihydrolipoyllysine + CO2 (R01700, EC 1.2.4.2). Catalysed by multifunctional 2-oxoglutarate metabolism enzyme: STRTU_002231.
(5) [Dihydrolipoyllysine-residue succinyltransferase] S-succinyldihydrolipoyllysine => Succinyl-CoA + Enzyme N6-(dihydrolipoyl)lysine. Succinyl-CoA + Enzyme N6-(dihydrolipoyl)lysine <=> CoA + [Dihydrolipoyllysine-residue succinyltransferase] S-succinyldihydrolipoyllysine (R02570, EC 2.3.1.61). Catalysed by multifunctional 2-oxoglutarate metabolism enzyme: STRTU_002231.
(6) Enzyme N6-(dihydrolipoyl)lysine <=> Enzyme N6-(lipoyl)lysine. Enzyme N6-(dihydrolipoyl)lysine + NAD+ <=> Enzyme N6-(lipoyl)lysine + NADH + H+ (R07618, EC 1.8.1.4). Catalysed by dihydrolipoyl dehydrogenase: lpdA (STRTU_001516), lpdA (STRTU_005223).
- Alternative to steps 4-5: 2-Oxoglutarate <=> Succinyl-CoA. 2 Reduced ferredoxin + Succinyl-CoA + CO2 + 2 H+ <=> 2 Oxidized ferredoxin + 2-Oxoglutarate + CoA (R01197, EC 1.2.7.11, 1.2.7.3). Catalysed by 2-oxoglutarate/2-oxoacid ferredoxin oxidoreductase subunit alpha: STRTU_003944; 2-oxoglutarate/2-oxoacid ferredoxin oxidoreductase subunit beta: STRTU_003943.
(7) Succinyl-CoA <=> Succinate. ATP + Succinate + CoA <=> ADP + Orthophosphate + Succinyl-CoA (R00405, EC 6.2.1.5). Catalysed by succinyl-CoA synthetase alpha subunit: sucD (STRTU_002694); succinyl-CoA synthetase beta subunit: sucC (STRTU_002695).
(8) Succinate <=> Fumarate. Quinone + Succinate <=> Hydroquinone + Fumarate (R02164, EC 1.3.5.1). Catalysed by succinate dehydrogenase flavoprotein subunit: STRTU_002407, sdhA (STRTU_002628), STRTU_005357; succinate dehydrogenase iron-sulfur subunit: STRTU_002408, STRTU_002629, STRTU_005356; succinate dehydrogenase cytochrome b subunit: sdhC (STRTU_002626), STRTU_005358; succinate dehydrogenase membrane anchor subunit: STRTU_002627.
(9) Fumarate <=> (S)-Malate. (S)-Malate <=> Fumarate + H2O (R01082, EC 4.2.1.2). Catalysed by fumarate hydratase, class I: STRTU_002429; fumarate hydratase, class II: STRTU_002440.
(10) (S)-Malate <=> Oxaloacetate. (S)-Malate + NAD+ <=> Oxaloacetate + NADH + H+ (R00342, EC 1.1.1.37). Catalysed by malate dehydrogenase: STRTU_002683.

Pentose phosphate pathway (Pentose phosphate cycle) (module M00004, complete in this genome)
(1) beta-D-Glucose 6-phosphate <=> D-Glucono-1,5-lactone 6-phosphate. beta-D-Glucose 6-phosphate + NADP+ <=> D-Glucono-1,5-lactone 6-phosphate + NADPH + H+ (R02736, EC 1.1.1.363, 1.1.1.49). Catalysed by glucose-6-phosphate 1-dehydrogenase: zwf (STRTU_005479). Alternatively: beta-D-Glucose 6-phosphate + NAD+ <=> D-Glucono-1,5-lactone 6-phosphate + NADH + H+ (R10907, EC 1.1.1.363). Catalysed by glucose-6-phosphate 1-dehydrogenase: zwf.
(2) D-Glucono-1,5-lactone 6-phosphate <=> 6-Phospho-D-gluconate. D-Glucono-1,5-lactone 6-phosphate + H2O <=> 6-Phospho-D-gluconate (R02035, EC 3.1.1.31). Catalysed by 6-phosphogluconolactonase: pgl (STRTU_005477); 6-phosphogluconolactonase: STRTU_000958.
(3) 6-Phospho-D-gluconate <=> D-Ribulose 5-phosphate. 6-Phospho-D-gluconate + NADP+ <=> D-Ribulose 5-phosphate + CO2 + NADPH + H+ (R01528, EC 1.1.1.44). Catalysed by 6-phosphogluconate dehydrogenase: gnd (STRTU_003529). Alternatively: 6-Phospho-D-gluconate + NAD+ <=> D-Ribulose 5-phosphate + CO2 + NADH + H+ (R10221, EC 1.1.1.343). Catalysed by 6-phosphogluconate dehydrogenase: gnd.
(4) D-Ribulose 5-phosphate <=> D-Xylulose 5-phosphate (R01529, EC 5.1.3.1). Catalysed by ribulose-phosphate 3-epimerase: rpe (STRTU_005969).
(5) From the product of step 3: D-Ribulose 5-phosphate <=> D-Ribose 5-phosphate. D-Ribose 5-phosphate <=> D-Ribulose 5-phosphate (R01056, EC 5.3.1.6). Catalysed by ribose 5-phosphate isomerase B: STRTU_004722.
(6) D-Ribose 5-phosphate + D-Xylulose 5-phosphate <=> Sedoheptulose 7-phosphate + D-Glyceraldehyde 3-phosphate. Sedoheptulose 7-phosphate + D-Glyceraldehyde 3-phosphate <=> D-Ribose 5-phosphate + D-Xylulose 5-phosphate (R01641, EC 2.2.1.1). Catalysed by transketolase: STRTU_000992, tkt (STRTU_005481).
(7) Sedoheptulose 7-phosphate + D-Glyceraldehyde 3-phosphate <=> D-Erythrose 4-phosphate + D-Fructose 6-phosphate (R08575, EC 2.2.1.2). Catalysed by transaldolase: tal (STRTU_005480).
(8) D-Erythrose 4-phosphate + D-Xylulose 5-phosphate <=> D-Fructose 6-phosphate + D-Glyceraldehyde 3-phosphate. D-Fructose 6-phosphate + D-Glyceraldehyde 3-phosphate <=> D-Erythrose 4-phosphate + D-Xylulose 5-phosphate (R01067, EC 2.2.1.1). Catalysed by transketolase: STRTU_000992, tkt.
(9) D-Fructose 6-phosphate <=> alpha-D-Glucose 6-phosphate. alpha-D-Glucose 6-phosphate <=> D-Fructose 6-phosphate (R13199, EC 5.3.1.9). Catalysed by glucose-6-phosphate isomerase: pgi (STRTU_005476).
(10) alpha-D-Glucose 6-phosphate <=> beta-D-Glucose 6-phosphate (R02739, EC 5.3.1.9). Catalysed by glucose-6-phosphate isomerase: pgi.

Valine/isoleucine biosynthesis, pyruvate => valine / 2-oxobutanoate => isoleucine (module M00019, complete in this genome)
(1) Pyruvate <=> (S)-2-Acetolactate. (S)-2-Acetolactate + CO2 <=> 2 Pyruvate (R00226, EC 2.2.1.6). Catalysed by acetolactate synthase I/II/III large subunit: STRTU_002029, STRTU_005405; acetolactate synthase I/III small subunit: ilvN (STRTU_002028).
(2) (S)-2-Acetolactate <=> 3-Hydroxy-3-methyl-2-oxobutanoic acid (R05071, EC 1.1.1.86). Catalysed by ketol-acid reductoisomerase: ilvC (STRTU_002027).
(3) 3-Hydroxy-3-methyl-2-oxobutanoic acid => (R)-2,3-Dihydroxy-3-methylbutanoate. (R)-2,3-Dihydroxy-3-methylbutanoate + NADP+ <=> 3-Hydroxy-3-methyl-2-oxobutanoic acid + NADPH + H+ (R04440, EC 1.1.1.86). Catalysed by ketol-acid reductoisomerase: ilvC.
- Alternative to steps 2-3: (S)-2-Acetolactate => (R)-2,3-Dihydroxy-3-methylbutanoate. (R)-2,3-Dihydroxy-3-methylbutanoate + NADP+ <=> (S)-2-Acetolactate + NADPH + H+ (R04439, EC 1.1.1.86). Catalysed by ketol-acid reductoisomerase: ilvC.
(4) (R)-2,3-Dihydroxy-3-methylbutanoate <=> 3-Methyl-2-oxobutanoic acid. (R)-2,3-Dihydroxy-3-methylbutanoate <=> 3-Methyl-2-oxobutanoic acid + H2O (R04441, EC 4.2.1.9). Catalysed by dihydroxy-acid dehydratase: ilvD (STRTU_002997).
(5) 3-Methyl-2-oxobutanoic acid <=> L-Valine. L-Valine + 2-Oxoglutarate <=> 3-Methyl-2-oxobutanoic acid + L-Glutamate (R01214, EC 2.6.1.42). Catalysed by branched-chain amino acid aminotransferase: STRTU_000696, STRTU_002016, STRTU_005892.
(6) New starting compound: 2-Oxobutanoate <=> (S)-2-Aceto-2-hydroxybutanoate. Pyruvate + 2-Oxobutanoate <=> (S)-2-Aceto-2-hydroxybutanoate + CO2 (R08648, EC 2.2.1.6). Catalysed by acetolactate synthase I/II/III large subunit: STRTU_002029, STRTU_005405; acetolactate synthase I/III small subunit: ilvN.
(7) (S)-2-Aceto-2-hydroxybutanoate <=> (R)-3-Hydroxy-3-methyl-2-oxopentanoate (R05069, EC 1.1.1.86). Catalysed by ketol-acid reductoisomerase: ilvC.
(8) (R)-3-Hydroxy-3-methyl-2-oxopentanoate => (R)-2,3-Dihydroxy-3-methylpentanoate. (R)-2,3-Dihydroxy-3-methylpentanoate + NADP+ <=> (R)-3-Hydroxy-3-methyl-2-oxopentanoate + NADPH + H+ (R05068, EC 1.1.1.86). Catalysed by ketol-acid reductoisomerase: ilvC.
(9) (R)-2,3-Dihydroxy-3-methylpentanoate <=> (S)-3-Methyl-2-oxopentanoic acid. (R)-2,3-Dihydroxy-3-methylpentanoate <=> (S)-3-Methyl-2-oxopentanoic acid + H2O (R05070, EC 4.2.1.9). Catalysed by dihydroxy-acid dehydratase: ilvD.
(10) (S)-3-Methyl-2-oxopentanoic acid <=> L-Isoleucine. L-Isoleucine + 2-Oxoglutarate <=> (S)-3-Methyl-2-oxopentanoic acid + L-Glutamate (R02199, EC 2.6.1.42). Catalysed by branched-chain amino acid aminotransferase: STRTU_000696, STRTU_002016, STRTU_005892.

De novo purine biosynthesis, PRPP + glutamine => IMP (module M00048, complete in this genome)
(1) 5-Phospho-alpha-D-ribose 1-diphosphate + L-Glutamine <=> 5-Phosphoribosylamine. 5-Phosphoribosylamine + Diphosphate + L-Glutamate <=> L-Glutamine + 5-Phospho-alpha-D-ribose 1-diphosphate + H2O (R01072, EC 2.4.2.14). Catalysed by amidophosphoribosyltransferase: purF (STRTU_003792).
(2) 5-Phosphoribosylamine <=> 5'-Phosphoribosylglycinamide. ATP + 5-Phosphoribosylamine + Glycine <=> ADP + Orthophosphate + 5'-Phosphoribosylglycinamide (R04144, EC 6.3.4.13). Catalysed by phosphoribosylamine---glycine ligase: purD (STRTU_003775).
(3) 5'-Phosphoribosylglycinamide <=> 5'-Phosphoribosyl-N-formylglycinamide. 10-Formyltetrahydrofolate + 5'-Phosphoribosylglycinamide <=> Tetrahydrofolate + 5'-Phosphoribosyl-N-formylglycinamide (R04325, EC 2.1.2.2). Catalysed by phosphoribosylglycinamide formyltransferase 1: STRTU_001314, purN (STRTU_002690).
(4) 5'-Phosphoribosyl-N-formylglycinamide <=> 2-(Formamido)-N1-(5'-phosphoribosyl)acetamidine. ATP + 5'-Phosphoribosyl-N-formylglycinamide + L-Glutamine + H2O <=> ADP + Orthophosphate + 2-(Formamido)-N1-(5'-phosphoribosyl)acetamidine + L-Glutamate (R04463, EC 6.3.5.3). Catalysed by phosphoribosylformylglycinamidine synthase subunit PurS: purS (STRTU_003787); phosphoribosylformylglycinamidine synthase subunit PurQ / glutaminase: purQ (STRTU_003788); phosphoribosylformylglycinamidine synthase subunit PurL: purL (STRTU_003789).
(5) 2-(Formamido)-N1-(5'-phosphoribosyl)acetamidine <=> Aminoimidazole ribotide. ATP + 2-(Formamido)-N1-(5'-phosphoribosyl)acetamidine <=> ADP + Orthophosphate + Aminoimidazole ribotide (R04208, EC 6.3.3.1). Catalysed by phosphoribosylformylglycinamidine cyclo-ligase: purM (STRTU_003793).
(6) Aminoimidazole ribotide <=> 5-Carboxyamino-1-(5-phospho-D-ribosyl)imidazole. ATP + Aminoimidazole ribotide + HCO3- <=> ADP + Orthophosphate + 5-Carboxyamino-1-(5-phospho-D-ribosyl)imidazole (R07404, EC 6.3.4.18). Catalysed by 5-(carboxyamino)imidazole ribonucleotide synthase: STRTU_004342.
(7) 5-Carboxyamino-1-(5-phospho-D-ribosyl)imidazole <=> 1-(5-Phospho-D-ribosyl)-5-amino-4-imidazolecarboxylate (R07405, EC 5.4.99.18). Catalysed by 5-(carboxyamino)imidazole ribonucleotide mutase: purE (STRTU_004343).
(8) 1-(5-Phospho-D-ribosyl)-5-amino-4-imidazolecarboxylate <=> 1-(5'-Phosphoribosyl)-5-amino-4-(N-succinocarboxamide)-imidazole. ATP + 1-(5-Phospho-D-ribosyl)-5-amino-4-imidazolecarboxylate + L-Aspartate <=> ADP + Orthophosphate + 1-(5'-Phosphoribosyl)-5-amino-4-(N-succinocarboxamide)-imidazole (R04591, EC 6.3.2.6). Catalysed by phosphoribosylaminoimidazole-succinocarboxamide synthase: STRTU_003778.
(9) 1-(5'-Phosphoribosyl)-5-amino-4-(N-succinocarboxamide)-imidazole <=> 1-(5'-Phosphoribosyl)-5-amino-4-imidazolecarboxamide. 1-(5'-Phosphoribosyl)-5-amino-4-(N-succinocarboxamide)-imidazole <=> Fumarate + 1-(5'-Phosphoribosyl)-5-amino-4-imidazolecarboxamide (R04559, EC 4.3.2.2). Catalysed by adenylosuccinate lyase: purB (STRTU_000401).
(10) 1-(5'-Phosphoribosyl)-5-amino-4-imidazolecarboxamide <=> 1-(5'-Phosphoribosyl)-5-formamido-4-imidazolecarboxamide. 10-Formyltetrahydrofolate + 1-(5'-Phosphoribosyl)-5-amino-4-imidazolecarboxamide <=> Tetrahydrofolate + 1-(5'-Phosphoribosyl)-5-formamido-4-imidazolecarboxamide (R04560, EC 2.1.2.3). Catalysed by phosphoribosylaminoimidazolecarboxamide formyltransferase / IMP cyclohydrolase: purH (STRTU_002689).
(11) 1-(5'-Phosphoribosyl)-5-formamido-4-imidazolecarboxamide <=> IMP. IMP + H2O <=> 1-(5'-Phosphoribosyl)-5-formamido-4-imidazolecarboxamide (R01127, EC 3.5.4.10). Catalysed by phosphoribosylaminoimidazolecarboxamide formyltransferase / IMP cyclohydrolase: purH.

Histidine biosynthesis, PRPP => histidine (module M00026, complete in this genome)
(1) 5-Phospho-alpha-D-ribose 1-diphosphate <=> 1-(5-Phospho-D-ribosyl)-ATP. 1-(5-Phospho-D-ribosyl)-ATP + Diphosphate <=> ATP + 5-Phospho-alpha-D-ribose 1-diphosphate (R01071, EC 2.4.2.17). Catalysed by ATP phosphoribosyltransferase: hisG (STRTU_005997).
(2) 1-(5-Phospho-D-ribosyl)-ATP <=> Phosphoribosyl-AMP. 1-(5-Phospho-D-ribosyl)-ATP + H2O <=> Phosphoribosyl-AMP + Diphosphate (R04035, EC 3.6.1.31). Catalysed by phosphoribosyl-ATP pyrophosphohydrolase: STRTU_005996.
(3) Phosphoribosyl-AMP <=> 5-(5-Phospho-D-ribosylaminoformimino)-1-(5-phosphoribosyl)-imidazole-4-carboxamide. Phosphoribosyl-AMP + H2O <=> 5-(5-Phospho-D-ribosylaminoformimino)-1-(5-phosphoribosyl)-imidazole-4-carboxamide (R04037, EC 3.5.4.19). Catalysed by phosphoribosyl-AMP cyclohydrolase: hisI (STRTU_005362).
(4) 5-(5-Phospho-D-ribosylaminoformimino)-1-(5-phosphoribosyl)-imidazole-4-carboxamide <=> N-(5'-Phospho-D-1'-ribulosylformimino)-5-amino-1-(5''-phospho-D-ribosyl)-4-imidazolecarboxamide (R04640, EC 5.3.1.16). Catalysed by phosphoribosyl isomerase A: priA (STRTU_005353).
(5) N-(5'-Phospho-D-1'-ribulosylformimino)-5-amino-1-(5''-phospho-D-ribosyl)-4-imidazolecarboxamide <=> D-erythro-1-(Imidazol-4-yl)glycerol 3-phosphate. N-(5'-Phospho-D-1'-ribulosylformimino)-5-amino-1-(5''-phospho-D-ribosyl)-4-imidazolecarboxamide + L-Glutamine <=> D-erythro-1-(Imidazol-4-yl)glycerol 3-phosphate + 1-(5'-Phosphoribosyl)-5-amino-4-imidazolecarboxamide + L-Glutamate (R04558, EC 4.3.2.10). Catalysed by imidazole glycerol-phosphate synthase subunit HisF: hisF (STRTU_005355); imidazole glycerol-phosphate synthase subunit HisH: hisH (STRTU_005352).
(6) D-erythro-1-(Imidazol-4-yl)glycerol 3-phosphate <=> 3-(Imidazol-4-yl)-2-oxopropyl phosphate. D-erythro-1-(Imidazol-4-yl)glycerol 3-phosphate <=> 3-(Imidazol-4-yl)-2-oxopropyl phosphate + H2O (R03457, EC 4.2.1.19). Catalysed by imidazoleglycerol-phosphate dehydratase: hisB (STRTU_005350).
(7) 3-(Imidazol-4-yl)-2-oxopropyl phosphate <=> L-Histidinol phosphate. L-Histidinol phosphate + 2-Oxoglutarate <=> 3-(Imidazol-4-yl)-2-oxopropyl phosphate + L-Glutamate (R03243, EC 2.6.1.9). Catalysed by histidinol-phosphate aminotransferase: hisC (STRTU_003443), STRTU_005349, cobC (STRTU_005523), STRTU_006427.
(8) L-Histidinol phosphate <=> L-Histidinol. L-Histidinol phosphate + H2O <=> L-Histidinol + Orthophosphate (R03013, EC 3.1.3.15). Catalysed by histidinol-phosphatase: hisN (STRTU_002305).
(9) L-Histidinol <=> L-Histidinal. L-Histidinol + NAD+ <=> L-Histidinal + NADH + H+ (R03012, EC 1.1.1.23). Catalysed by histidinol dehydrogenase: hisD (STRTU_005348).
(10) L-Histidinal <=> L-Histidine. L-Histidinal + H2O + NAD+ <=> L-Histidine + NADH + H+ (R01163, EC 1.1.1.23). Catalysed by histidinol dehydrogenase: hisD.

Glycolysis (Embden-Meyerhof pathway), glucose => pyruvate (module M00001, complete in this genome)
(1) alpha-D-Glucose <=> alpha-D-Glucose 6-phosphate. ATP + alpha-D-Glucose <=> ADP + alpha-D-Glucose 6-phosphate (R01786, EC 2.7.1.2). Catalysed by glucokinase: STRTU_001330, STRTU_002840, STRTU_005275, STRTU_006112.
(2) alpha-D-Glucose 6-phosphate <=> D-Fructose 6-phosphate. Reaction R13199 (pgi), as in step 9 of module M00004.
(3) D-Fructose 6-phosphate <=> D-Fructose 1,6-bisphosphate. ATP + D-Fructose 6-phosphate <=> ADP + D-Fructose 1,6-bisphosphate (R00756, EC 2.7.1.11). Catalysed by ATP-dependent phosphofructokinase / diphosphate-dependent phosphofructokinase: STRTU_000360, STRTU_002122, STRTU_005282.
(4) D-Fructose 1,6-bisphosphate <=> Glycerone phosphate + D-Glyceraldehyde 3-phosphate (R01068, EC 4.1.2.13). Catalysed by fructose-bisphosphate aldolase, class II: STRTU_001071, fbaA (STRTU_003754).
(5) Glycerone phosphate <=> D-Glyceraldehyde 3-phosphate. D-Glyceraldehyde 3-phosphate <=> Glycerone phosphate (R01015, EC 5.3.1.1). Catalysed by triosephosphate isomerase (TIM): tpiA (STRTU_005472).
(6) D-Glyceraldehyde 3-phosphate <=> 3-Phospho-D-glyceroyl phosphate. D-Glyceraldehyde 3-phosphate + Orthophosphate + NAD+ <=> 3-Phospho-D-glyceroyl phosphate + NADH + H+ (R01061, EC 1.2.1.12). Catalysed by glyceraldehyde 3-phosphate dehydrogenase (phosphorylating): STRTU_001667, gap (STRTU_005470).
(7) 3-Phospho-D-glyceroyl phosphate <=> 3-Phospho-D-glycerate. ATP + 3-Phospho-D-glycerate <=> ADP + 3-Phospho-D-glyceroyl phosphate (R01512, EC 2.7.2.3). Catalysed by phosphoglycerate kinase: STRTU_005471.
(8) 3-Phospho-D-glycerate <=> 2-Phospho-D-glycerate. 2-Phospho-D-glycerate <=> 3-Phospho-D-glycerate (R01518, EC 5.4.2.11). Catalysed by 2,3-bisphosphoglycerate-dependent phosphoglycerate mutase: STRTU_002882.
(9) 2-Phospho-D-glycerate <=> Phosphoenolpyruvate. 2-Phospho-D-glycerate <=> Phosphoenolpyruvate + H2O (R00658, EC 4.2.1.11). Catalysed by enolase 1/2/3: eno (STRTU_004289), eno (STRTU_007005).
(10) Phosphoenolpyruvate <=> Pyruvate. ATP + Pyruvate <=> ADP + Phosphoenolpyruvate (R00200, EC 2.7.1.40). Catalysed by pyruvate kinase: pyk (STRTU_002125), pyk (STRTU_005414).

Lysine biosynthesis, succinyl-DAP pathway, aspartate => lysine (module M00016, complete in this genome)
(1) L-Aspartate <=> 4-Phospho-L-aspartate. ATP + L-Aspartate <=> ADP + 4-Phospho-L-aspartate (R00480, EC 2.7.2.4). Catalysed by aspartate kinase: STRTU_003213.
(2) 4-Phospho-L-aspartate <=> L-Aspartate 4-semialdehyde. L-Aspartate 4-semialdehyde + Orthophosphate + NADP+ <=> 4-Phospho-L-aspartate + NADPH + H+ (R02291, EC 1.2.1.11). Catalysed by aspartate-semialdehyde dehydrogenase: STRTU_003212, STRTU_004712.
(3) L-Aspartate 4-semialdehyde <=> (2S,4S)-4-Hydroxy-2,3,4,5-tetrahydrodipicolinate. L-Aspartate 4-semialdehyde + Pyruvate <=> (2S,4S)-4-Hydroxy-2,3,4,5-tetrahydrodipicolinate + H2O (R10147, EC 4.3.3.7). Catalysed by 4-hydroxy-tetrahydrodipicolinate synthase: STRTU_001283, dapA (STRTU_001821), STRTU_005135, dapA (STRTU_005500).
(4) (2S,4S)-4-Hydroxy-2,3,4,5-tetrahydrodipicolinate <=> 2,3,4,5-Tetrahydrodipicolinate. 2,3,4,5-Tetrahydrodipicolinate + NAD+ + H2O <=> (2S,4S)-4-Hydroxy-2,3,4,5-tetrahydrodipicolinate + NADH + H+ (R04198, EC 1.17.1.8). Catalysed by 4-hydroxy-tetrahydrodipicolinate reductase: dapB (STRTU_001826). Alternatively: 2,3,4,5-Tetrahydrodipicolinate + NADP+ + H2O <=> (2S,4S)-4-Hydroxy-2,3,4,5-tetrahydrodipicolinate + NADPH + H+ (R04199, EC 1.17.1.8). Catalysed by 4-hydroxy-tetrahydrodipicolinate reductase: dapB.
(5) 2,3,4,5-Tetrahydrodipicolinate <=> N-Succinyl-2-L-amino-6-oxoheptanedioate. Succinyl-CoA + 2,3,4,5-Tetrahydrodipicolinate + H2O <=> CoA + N-Succinyl-2-L-amino-6-oxoheptanedioate (R04365, EC 2.3.1.117). Catalysed by 2,3,4,5-tetrahydropyridine-2,6-dicarboxylate N-succinyltransferase: dapD (STRTU_005498).
(6) N-Succinyl-2-L-amino-6-oxoheptanedioate <=> N-Succinyl-LL-2,6-diaminoheptanedioate. N-Succinyl-LL-2,6-diaminoheptanedioate + 2-Oxoglutarate <=> N-Succinyl-2-L-amino-6-oxoheptanedioate + L-Glutamate (R04475, EC 2.6.1.17). Catalysed by acetylornithine/N-succinyldiaminopimelate aminotransferase: STRTU_005860; N-succinyldiaminopimelate aminotransferase: STRTU_003748.
(7) N-Succinyl-LL-2,6-diaminoheptanedioate <=> LL-2,6-Diaminoheptanedioate. N-Succinyl-LL-2,6-diaminoheptanedioate + H2O <=> Succinate + LL-2,6-Diaminoheptanedioate (R02734, EC 3.5.1.18). Catalysed by succinyl-diaminopimelate desuccinylase: dapE (STRTU_002378).
(8) LL-2,6-Diaminoheptanedioate <=> meso-2,6-Diaminoheptanedioate (R02735, EC 5.1.1.7). Catalysed by diaminopimelate epimerase: dapF (STRTU_001774).
(9) meso-2,6-Diaminoheptanedioate <=> L-Lysine. meso-2,6-Diaminoheptanedioate <=> L-Lysine + CO2 (R00451, EC 4.1.1.20). Catalysed by diaminopimelate decarboxylase: lysA (STRTU_002196), lysA (STRTU_003421), STRTU_004321, STRTU_006229.
